A KEGG organism pathway
Organism: Brucella melitensis bv. 3 Ether (Prokaryotes > Bacteria > Alphaproteobacteria > Brucella)
The steps and any description are KEGG's general ones. This genome's genes are matched to them by orthology.

[Reaction sequence 1]
Step 1: Sulfate => Adenylyl sulfate. ATP + Sulfate <=> Diphosphate + Adenylyl sulfate (R00529, EC 2.7.7.4). Catalysed by bifunctional enzyme CysN/CysC: cysC (DK62_1221); sulfate adenylyltransferase subunit 2: cysD (DK62_1222).
Step 2: Adenylyl sulfate => 3'-Phosphoadenylyl sulfate. ATP + Adenylyl sulfate <=> ADP + 3'-Phosphoadenylyl sulfate (R00509, EC 2.7.1.25). Catalysed by bifunctional enzyme CysN/CysC: cysC.
Step 3: 3'-Phosphoadenylyl sulfate => Sulfite. Thioredoxin + 3'-Phosphoadenylyl sulfate <=> Thioredoxin disulfide + Sulfite + Adenosine 3',5'-bisphosphate (R02021, EC 1.8.4.8). Catalysed by phosphoadenosine phosphosulfate reductase: cysH (DK62_1231).
Step 4: Sulfite => Hydrogen sulfide. Hydrogen sulfide + 3 NADP+ + 3 H2O <=> Sulfite + 3 NADPH + 3 H+ (R00858, EC 1.8.1.2). Catalysed by sulfite reductase (NADPH) flavoprotein alpha-component: DK62_3162; sulfite reductase (NADPH) hemoprotein beta-component: DK62_1232.

[Further reactions]
Thiosulfate => Tetrathionate. 2 Thiosulfate + 2 Ferricytochrome c <=> Tetrathionate + 2 Ferrocytochrome c (R00029, EC 1.8.2.2). Catalysed by thiosulfate dehydrogenase: DK62_3055.
Hydrogen sulfide => L-Cysteine. O-Acetyl-L-serine + Hydrogen sulfide <=> L-Cysteine + Acetate (R00897, EC 2.5.1.47). Catalysed by cysteine synthase: cysK (DK62_1613), DK62_371.

Name of this pathway: Sulfur cycle - Brucella melitensis bv. 3 Ether
KEGG pathway bmee01320
Class: Pathway map

[Modules complete in this genome]
Cysteine biosynthesis, serine => cysteine (M00021)
Assimilatory sulfate reduction, sulfate => H2S (M00176)
